Streptomycin biosynthesis in an organism or community that the file does not name
Subsystem of bin5.mdl (vicru93/Community-scale-metabolic-modelling-in-AD), a genome-scale metabolic model of an organism or community that the file does not name. It holds 4 reactions and 10 genes.
The model file names no subsystems; reactions are grouped by the subsystem or pathway that their identifiers have in BiGG, VMH, KEGG or MetaCyc, so a group may be only a fragment of its pathway.

- Glucose-1-phosphate + TTP -> PPi + dTDPglucose in the cytosol. dTTP:alpha-D-glucose-1-phosphate thymidylyltransferase (EC 2.7.7.24), encoded by f_Oscillospiraceae_g_s_.CDS.1891 and f_Oscillospiraceae_g_s_.CDS.1891_mRNA and f_Oscillospiraceae_g_s_.CDS.1336_mRNA and f_Oscillospiraceae_g_s_.CDS.1336.
- dTDPglucose -> H2O + dTDP-4-oxo-6-deoxy-D-glucose in the cytosol. dTDPglucose 4,6-hydro-lyase (EC 4.2.1.46), encoded by f_Oscillospiraceae_g_s_.CDS.1892_mRNA and f_Oscillospiraceae_g_s_.CDS.1892.
- dTDP-4-oxo-6-deoxy-D-glucose <-> dTDP-4-oxo-L-rhamnose in the cytosol. dTDP-4-dehydro-6-deoxy-D-glucose 3,5-epimerase (EC 5.1.3.13), encoded by f_Oscillospiraceae_g_s_.CDS.1894_mRNA and f_Oscillospiraceae_g_s_.CDS.1894.
- NADP + dTDP-rhamnose <-> NADPH + H+ + dTDP-4-oxo-L-rhamnose in the cytosol. dTDP-6-deoxy-L-mannose:NADP+ 4-oxidoreductase (EC 1.1.1.133), encoded by f_Oscillospiraceae_g_s_.CDS.1893_mRNA and f_Oscillospiraceae_g_s_.CDS.1893.